Degradation of aromatic compounds - Candidatus Sulfuricurvum sp. RIFRC-1
KEGG pathway sulr01220
Organism: Candidatus Sulfuricurvum sp. RIFRC-1 (Prokaryotes > Bacteria > Campylobacterota > Sulfuricurvum)
Projected from a reference pathway through KEGG orthologs, so not all of it need apply to this organism.
Class: Pathway map

[Reactions]
  Phenol => 4-Hydroxybenzoate. 4-Hydroxybenzoate <=> Phenol + CO2 (R01238, EC 4.1.1.61). Catalysed by flavin prenyltransferase: B649_06375.
